One subsystem of AGORA2 Escherichia coli APEC O1, a genome-scale metabolic model of Escherichia coli APEC O1, version 2.01: 182 reactions and 4 genes.

1. 1-hydroxy S-ibuprofen beta-glucuronidase
   1-hydroxy S-ibuprofen-glucuronide + Water → 1-hydroxy S-ibuprofen + D-glucuronate + proton  (cytosol)
   Genes: 405955.13.1700_56.peg

2. 1-OH-midazolam-glucuronide beta-glucuronidase
   1-OH-midazolam-glucuronide + Water → 1-OH-midazolam + D-glucuronate  (cytosol)
   Genes: 405955.13.1700_56.peg

3. 2-hydroxy-atorvastatin-acyl-glucuronide beta-glucuronidase
   2-hydroxy-atorvastatin-acyl-glucuronide + Water → 2-hydroxy-atorvastatin-acid / ortho-hydroxy-atorvastatin acid + D-glucuronate + proton  (cytosol)
   Genes: 405955.13.1700_56.peg

4. 2-hydroxy-atorvastatin-lactone-glucuronide beta-glucuronidase
   2-hydroxy-atorvastatin-lactone-glucuronide + Water → 2-hydroxy-atorvastatin-lactone / ortho-hydroxy-atorvastatin lactone + D-glucuronate  (cytosol)
   Genes: 405955.13.1700_56.peg

5. 2-hydroxy-S-ibuprofen beta-glucuronidase
   2-hydroxy S-ibuprofen-glucuronide + Water → 2-hydroxy-S-ibuprofen + D-glucuronate + proton  (cytosol)
   Genes: 405955.13.1700_56.peg

6. 2-Hydroxy Carbamazepine Glucuronide beta-glucuronidase
   2-Hydroxy Carbamazepine Glucuronide + Water → 2-Hydroxycarbamazepine + D-glucuronate  (cytosol)
   Genes: 405955.13.1700_56.peg

7. 2-Hydroxymetronidazole Glucuronide beta-glucuronidase
   2-Hydroxymetronidazole Glucuronide + Water → 2-Hydroxymetronidazole + D-glucuronate  (cytosol)
   Genes: 405955.13.1700_56.peg

8. 3-hydroxy S-ibuprofen beta-glucuronidase
   3-hydroxy S-ibuprofen-glucuronide + Water → 3-hydroxy S-ibuprofen + D-glucuronate + proton  (cytosol)
   Genes: 405955.13.1700_56.peg

9. 3-Hydroxy Carbamazepine Glucuronide beta-glucuronidase
   3-Hydroxy Carbamazepine Glucuronide + Water → 3-Hydroxycarbamazepine + D-glucuronate  (cytosol)
   Genes: 405955.13.1700_56.peg

10. 3-Hydroxydesloratadine Glucuronide beta-glucuronidase
   3-Hydroxydesloratadine Glucuronide + Water → 3-Hydroxydesloratadine + D-glucuronate  (cytosol)
   Genes: 405955.13.1700_56.peg

11. 3-Hydroxy N-Desethylamiodarone Glucuronide (3-Hydroxy_MDEA_Glc) (M15) beta-glucuronidase
   3-Hydroxy N-Desethylamiodarone Glucuronide (3-Hydroxy_MDEA_Glc) (M15) + Water → 3-Hydroxy N-Desethylamiodarone (3-Hydroxy_MDEA) (M8) + D-glucuronate  (cytosol)
   Genes: 405955.13.1700_56.peg

12. 3-Hydroxymorphinan O-Glucuronide beta-glucuronidase
   3-Hydroxymorphinan O-Glucuronide + Water → 3-Hydroxymorphinan + D-glucuronate  (cytosol)
   Genes: 405955.13.1700_56.peg

13. 4-Dehydroxytempol 1-O-Glucuronide beta-glucuronidase
   4-Dehydroxytempol 1-O-Glucuronide + Water → 4-Dehydroxytempol + D-glucuronate + proton  (cytosol)
   Genes: 405955.13.1700_56.peg

14. 4-OH-midazolam-glucuronide beta-glucuronidase
   4-OH-midazolam-glucuronide + Water → 4-OH-midazolam + D-glucuronate  (cytosol)
   Genes: 405955.13.1700_56.peg

15. 4-Hydroxydiclofenac Glucuronide beta-glucuronidase
   4-Hydroxydiclofenac Glucuronide + Water → 4-Hydroxydiclofenac + D-glucuronate + proton  (cytosol)
   Genes: 405955.13.1700_56.peg

16. 4-Hydroxybenzyl Ketoprofen Glucuronide beta-glucuronidase
   4-Hydroxybenzyl Ketoprofen Glucuronide + Water → 4-Hydroxybenzyl Ketoprofen + D-glucuronate + proton  (cytosol)
   Genes: 405955.13.1700_56.peg

17. 4-Hydroxy Levamisole Glucuronide beta-glucuronidase
   4-Hydroxy Levamisole Glucuronide + Water → 4-Hydroxy Levamisole (M1) + D-glucuronate  (cytosol)
   Genes: 405955.13.1700_56.peg

18. 4-Hydroxymethamphetamine Glucuronide beta-glucuronidase
   4-Hydroxymethamphetamine Glucuronide + Water → 4-Hydroxymethamphetamine + D-glucuronate + proton  (cytosol)
   Genes: 405955.13.1700_56.peg

19. 4-Hydroxypropranolol Glucuronide beta-glucuronidase
   4-Hydroxypropranolol Glucuronide + Water → 4-Hydroxypropanolol + D-glucuronate  (cytosol)
   Genes: 405955.13.1700_56.peg

20. 4-Hydroxy Triazolam Glucuronide beta-glucuronidase
   4-Hydroxy Triazolam Glucuronide + Water → 4-Hydroxytriazolam + D-glucuronate  (cytosol)
   Genes: 405955.13.1700_56.peg

21. 4-Hydroxyvoriconazole Glucuronide beta-glucuronidase
   4-Hydroxyvoriconazole Glucuronide + Water → 4-Hydroxyvoriconazole + D-glucuronate + proton  (cytosol)
   Genes: 405955.13.1700_56.peg

22. Dihydrouracil Dehydrogenase (NADP) (5,6-dihydro-fluorouracil)
   5,6-Dihydro-5-fluorouracil + Nicotinamide adenine dinucleotide phosphate ⇌ 5-Fluorouracil + proton + Nicotinamide adenine dinucleotide phosphate - reduced  (cytosol)
   Genes: 405955.13.2364_36.peg

23. 5-hydroxy-fluvastatin-glucuronide beta-glucuronidase
   5-hydroxy-fluvastatin-glucuronide + Water → 5-hydroxy-fluvastatin + D-glucuronate  (cytosol)
   Genes: 405955.13.1700_56.peg

24. 5-Hydroxy-Sulfapyridine-O-Glucuronide beta-glucuronidase
   5-Hydroxy-Sulfapyridine-O-Glucuronide + Water → 5-Hydroxy-Sulfapyridine + D-glucuronate + proton  (cytosol)
   Genes: 405955.13.1700_56.peg

25. 6-beta-OH-gliclazide-glucuronide beta-glucuronidase
   6-beta-OH-gliclazide-glucuronide + Water → 6-beta-OH-gliclazide + D-glucuronate  (cytosol)
   Genes: 405955.13.1700_56.peg

26. 6-hydroxy-fluvastatin-glucuronide beta-glucuronidase
   6-hydroxy-fluvastatin-glucuronide + Water → 6-hydroxy-fluvastatin + D-glucuronate  (cytosol)
   Genes: 405955.13.1700_56.peg

27. 7-beta-OH-gliclazide beta-glucuronidase
   7-beta-OH-gliclazide-glucuronide + Water → 7-beta-OH-gliclazide + D-glucuronate  (cytosol)
   Genes: 405955.13.1700_56.peg

28. 7-hydroxy-Efavirenz Glucuronide beta-glucuronidase
   7-hydroxy-Efavirenz Glucuronide + Water → 7-hydroxy-Efavirenz + D-glucuronate + proton  (cytosol)
   Genes: 405955.13.1700_56.peg

29. 8 14-Dihydroxyefavirenz Glucuronide beta-glucuronidase
   8,14-Dihydroxyefavirenz Glucuronide + Water → 8,14-Dihydroxyefavirenz + D-glucuronate + proton  (cytosol)
   Genes: 405955.13.1700_56.peg

30. 8-hydroxy-Efavirenz Glucuronide beta-glucuronidase
   8-hydroxy-Efavirenz Glucuronide + Water → 8-hydroxy-Efavirenz + D-glucuronate + proton  (cytosol)
   Genes: 405955.13.1700_56.peg

31. 5-aminosalicylic acid acetylation
   5-Aminosalicylic Acid (Mesalamine) + Acetyl-CoA → N-Acetyl-5-Aminosalicylic Acid + Coenzyme A  (cytosol)
   Genes: 405955.13.1588_48.peg

32. Acetaminophen glucuronide beta-glucuronidase
   Acetaminophen glucuronide + Water → acetaminophen/ paracetamol + D-glucuronate  (cytosol)
   Genes: 405955.13.1700_56.peg

33. Acetaminophen Glucuronide beta-glucuronidase
   Acetaminophen Glucuronide + Water → acetaminophen/ paracetamol + D-glucuronate  (cytosol)
   Genes: 405955.13.1700_56.peg

34. Acetyl 4-Aminobenzoylglycine Glucuronide beta-glucuronidase
   Acetyl 4-Aminobenzoylglycine Glucuronide + Water → Acetyl 4-Aminobenzoylglycine + D-glucuronate  (cytosol)
   Genes: 405955.13.1700_56.peg

35. Glycerone Phosphate Phosphohydrolase (Fostamatinib), periplasmatic
   O2 [periplasm] + R788 (Fostamatinib) [periplasm] → Carbon dioxide [periplasm] + proton [cytosol] + hydrogenphosphate [cytosol] + R406 [periplasm]

36. 4-Hydroxyalprazolam Glucuronide beta-glucuronidase
   4-Hydroxyalprazolam Glucuronide + Water → 4-Hydroxyalprazolam + D-glucuronate  (cytosol)
   Genes: 405955.13.1700_56.peg

37. Alpha-Hydroxyalprazolam Glucuronide beta-glucuronidase
   Alpha-Hydroxyalprazolam Glucuronide + Water → Alpha-Hydroxyalprazolam + D-glucuronate  (cytosol)
   Genes: 405955.13.1700_56.peg

38. Desmethylalfentanil Glucuronide (AM14 Glucuronide) beta-glucuronidase
   Desmethylalfentanil Glucuronide (AM14 Glucuronide) + Water → Desmethylalfentanil (AM14) + D-glucuronate + proton  (cytosol)
   Genes: 405955.13.1700_56.peg

39. AM1c-glucuronide (cyclosporine) beta-glucuronidase
   AM1c-glucuronide (cyclosporine) + Water → AM1c (cyclosporine) + D-glucuronate  (cytosol)
   Genes: 405955.13.1700_56.peg

40. N-(4-Hydroxyphenyl)Propanamide Glucuronide (AM5 Glucuronide) beta-glucuronidase
   N-(4-Hydroxyphenyl)Propanamide Glucuronide (AM5 Glucuronide) + Water → N-(4-Hydroxyphenyl)Propanamide (AM5) + D-glucuronate + proton  (cytosol)
   Genes: 405955.13.1700_56.peg

41. Desmethylnoralfentanil Glucuronide (AM6 Glucuronide) beta-glucuronidase
   Desmethylnoralfentanil Glucuronide (AM6 Glucuronide) + Water → Desmethylnoralfentanil (AM6) + D-glucuronate + proton  (cytosol)
   Genes: 405955.13.1700_56.peg

42. Carboxylamiodarone Glucuronide (M19) beta-glucuronidase
   Carboxylamiodarone Glucuronide (M19) + Water → Carboxylamiodarone (M12) + D-glucuronate + proton  (cytosol)
   Genes: 405955.13.1700_56.peg

43. Amiodarone Glucuronide (M16) beta-glucuronidase
   Amiodarone Glucuronide (M16) + Water → Amiodarone + D-glucuronate + proton  (cytosol)
   Genes: 405955.13.1700_56.peg

44. Amantadine M6 Glucuronide beta-glucuronidase
   Amantadine M6 Glucuronide + Water → Oxidation Product Of M3 M6 + D-glucuronate  (cytosol)
   Genes: 405955.13.1700_56.peg

45. 4-Aminobenzoylglycine Glucuronide beta-glucuronidase
   4-Aminobenzoylglycine Glucuronide + Water → 4-Aminobenzoylglycine + D-glucuronate  (cytosol)
   Genes: 405955.13.1700_56.peg

46. atorvastatin-acyl-glucuronide / G2 beta-glucuronidase
   atorvastatin-acyl-glucuronide / G2 → atorvastatin-lactone + D-glucuronate  (cytosol)
   Genes: 405955.13.1700_56.peg

47. atorvastatin-ether-glucuronide -G1 beta-glucuronidase
   atorvastatin-ether-glucuronide -G1 + 2 Water → atorvastatin-acid + 2 D-glucuronate  (cytosol)
   Genes: 405955.13.1700_56.peg

48. atorvastatin-lactone-ether-glucuronide / G3 beta-glucuronidase
   atorvastatin-lactone-ether-glucuronide / G3 + Water → atorvastatin-lactone + D-glucuronate  (cytosol)
   Genes: 405955.13.1700_56.peg

49. Bis-(P-Hydroxy-Phenyl)-Pyridyl-2-Methane Glucuronide beta-glucuronidase
   Bis-(P-Hydroxy-Phenyl)-Pyridyl-2-Methane Glucuronide + Water → (Bis-(P-Hydroxyphenyl)-Pyridyl-2-Methane + D-glucuronate + proton  (cytosol)
   Genes: 405955.13.1700_56.peg

50. BILR M10 beta-glucuronidase
   BILR M10 + Water → BILR 355 + D-glucuronate + proton  (cytosol)
   Genes: 405955.13.1700_56.peg

51. BILR M12 beta-glucuronidase
   BILR M12 + Water → BILR M7 + D-glucuronate + proton  (cytosol)
   Genes: 405955.13.1700_56.peg

52. BILR M15 beta-glucuronidase
   BILR M15 + Water → BILR M14 + D-glucuronate + proton  (cytosol)
   Genes: 405955.13.1700_56.peg

53. BILR M16 beta-glucuronidase
   BILR M16 + Water → BILR 355 + D-glucuronate + proton  (cytosol)
   Genes: 405955.13.1700_56.peg

54. Bosentan Glucuronide beta-glucuronidase
   Bosentan Glucuronide + Water → Bosentan + D-glucuronate + proton  (cytosol)
   Genes: 405955.13.1700_56.peg

55. Benzoic Acid Glucuronide beta-glucuronidase
   Benzoic Acid Glucuronide + Water → benzoate + D-glucuronate + proton  (cytosol)
   Genes: 405955.13.1700_56.peg

56. S-carboxy ibuprofen beta-glucuronidase
   S-carboxy ibuprofen glucuronide + Water → S-carboxy ibuprofen + D-glucuronate + proton  (cytosol)
   Genes: 405955.13.1700_56.peg

57. Carbamazepine Glucuronide beta-glucuronidase
   Carbamazepine Glucuronide + Water → Carbamazepine + D-glucuronate  (cytosol)
   Genes: 405955.13.1700_56.peg

58. Cytochrome Cbb3 oxidase (Ubiquinol), periplasmatic
   4 proton [cytosol] + 0.5 O2 [cytosol] + Ubiquinol-8 [cytosol] → Water [cytosol] + 4 proton [periplasm] + Ubiquinone-8 [cytosol]

59. CD6168 Glucuronide beta-glucuronidase
   CD6168 Glucuronide + Water → CD6168 + D-glucuronate + 2 proton  (cytosol)
   Genes: 405955.13.1700_56.peg

60. Chloramphenicol 3-Glucuronide beta-glucuronidase
   Chloramphenicol 3-Glucuronide + Water → Chloramphenicol + D-glucuronate  (cytosol)
   Genes: 405955.13.1700_56.peg

61. Carboxycelecoxib Glucuronide beta-glucuronidase
   Carboxycelecoxib Glucuronide + Water → Carboxycelecoxib + D-glucuronate + proton  (cytosol)
   Genes: 405955.13.1700_56.peg

62. Celecoxib Glucuronide beta-glucuronidase
   Celecoxib Glucuronide + Water → Celecoxib + D-glucuronate  (cytosol)
   Genes: 405955.13.1700_56.peg

63. Clopidogrel Acyl-Beta-D-Glucuronide beta-glucuronidase
   Clopidogrel Acyl-Beta-D-Glucuronide + Water → Clopidogrel Carboxylic Acid + D-glucuronate  (cytosol)
   Genes: 405955.13.1700_56.peg

64. cerivastatin-M1-glucuronide beta-glucuronidase
   cerivastatin-M1-glucuronide + Water → cerivastatin-M1 + D-glucuronate  (cytosol)
   Genes: 405955.13.1700_56.peg

65. cerivastatin-M23-glucuronide beta-glucuronidase
   cerivastatin-M23-glucuronide + Water → cerivastatin-M23 + D-glucuronate  (cytosol)
   Genes: 405955.13.1700_56.peg

66. Deaminated Amiodarone Glucuronide (M14) beta-glucuronidase
   Deaminated Amiodarone Glucuronide (M14) + Water → Deaminated Amiodarone (M5) + D-glucuronate  (cytosol)
   Genes: 405955.13.1700_56.peg

67. Diclofenac Acyl Glucuronide beta-glucuronidase
   Diclofenac Acyl Glucuronide + Water → Diclofenac + D-glucuronate + proton  (cytosol)
   Genes: 405955.13.1700_56.peg

68. Di-N-Desethylamiodarone Glucuronide Conjugate (DDEA_Glc) beta-glucuronidase
   Di-N-Desethylamiodarone Glucuronide Conjugate (DDEA_Glc) + Water → Di-N-Desethylamiodarone (DDEA) + D-glucuronate  (cytosol)
   Genes: 405955.13.1700_56.peg

69. Desmethylastemozole Glucuronide beta-glucuronidase
   Desmethylastemozole Glucuronide + Water → Desmethylastemizole + D-glucuronate  (cytosol)
   Genes: 405955.13.1700_56.peg

70. Digoxin 16-Glucuronide beta-glucuronidase
   Digoxin 16-Glucuronide + Water → Digoxin + D-glucuronate + proton  (cytosol)
   Genes: 405955.13.1700_56.peg

71. Deleobuvir Glucuronide beta-glucuronidase
   Deleobuvir Glucuronide + Water → Deleobuvir + D-glucuronate + 2 proton  (cytosol)
   Genes: 405955.13.1700_56.peg

72. Donepezil Metabolite M11 beta-glucuronidase
   Donepezil Metabolite M11 + Water → 6-O-Desmethyldonepezil + D-glucuronate  (cytosol)
   Genes: 405955.13.1700_56.peg

73. Donepezil Metabolite M12 beta-glucuronidase
   Donepezil Metabolite M12 + Water → 5-O-Desmethyl Donepezil + D-glucuronate  (cytosol)
   Genes: 405955.13.1700_56.peg

74. Donepezil Metabolite M13 beta-glucuronidase
   Donepezil Metabolite M13 + Water → Donepezil Metabolite M9 + D-glucuronate  (cytosol)
   Genes: 405955.13.1700_56.peg

75. Donepezil Metabolite M14 beta-glucuronidase
   Donepezil Metabolite M14 + Water → Donepezil Metabolite M9 + D-glucuronate  (cytosol)
   Genes: 405955.13.1700_56.peg

76. Etravarine Dihydroxylated Glucuronide beta-glucuronidase
   Etravarine Dihydroxylated Glucuronide + Water → Etravarine Dihydroxylated (M4, M5, M6) + D-glucuronate + proton  (cytosol)
   Genes: 405955.13.1700_56.peg

77. Dihydroxyvoriconazole Glucuronide beta-glucuronidase
   Dihydroxyvoriconazole Glucuronide + Water → Dihydroxyvoriconazole + D-glucuronate + proton  (cytosol)
   Genes: 405955.13.1700_56.peg

78. Dextrorphan O-Glucuronide beta-glucuronidase
   Dextrorphan O-Glucuronide + Water → Dextrorphan + D-glucuronate + proton  (cytosol)
   Genes: 405955.13.1700_56.peg

79. Efavirenz Glucuronide beta-glucuronidase
   Efavirenz Glucuronide + Water → Efavirenz + D-glucuronate + proton  (cytosol)
   Genes: 405955.13.1700_56.peg

80. Eltrombopag Glucuronide (M2) beta-glucuronidase
   Eltrombopag Glucuronide (M2) + Water → Eltrombopag + D-glucuronate + proton  (cytosol)
   Genes: 405955.13.1700_56.peg

81. Eltrombopag M4 (Glucuronide Conjugate) beta-glucuronidase
   Eltrombopag M4 (Glucuronide Conjugate) + Water → D-glucuronate + proton + Sb_Y (Intermediate Of M4)  (cytosol)
   Genes: 405955.13.1700_56.peg

82. Estradiol-17-glucuronide beta-glucuronidase
   17beta-estradiol 3-glucosiduronic acid + Water → Estradiol c + D-glucuronate + proton  (cytosol)
   Genes: 405955.13.1700_56.peg

83. Estriol-16-glucuronide beta-glucuronidase
   16-Glucuronide-estriol + Water → Estriol c + D-glucuronate + proton  (cytosol)
   Genes: 405955.13.1700_56.peg

84. Estrone-3-glucuronide beta-glucuronidase
   estrone 3-glucosiduronic acid + Water → Estrone cytosol + D-glucuronate + proton  (cytosol)
   Genes: 405955.13.1700_56.peg

85. Ezetimibe Glucuronide beta-glucuronidase
   Ezetimibe Glucuronide + Water → Ezetimibe + D-glucuronate  (cytosol)
   Genes: 405955.13.1700_56.peg

86. Cytosine Deaminase (5-Fluorocytosine)
   5-Fluorocytosine + Water + proton → 5-Fluorouracil + Ammonium  (cytosol)
   Genes: 405955.13.350.peg

87. Cytosine Deaminase (5-Fluorocytosine), periplasmatic
   5-Fluorocytosine + Water + proton → 5-Fluorouracil + Ammonium  (periplasm)

88. fluvstatin-glucuronide beta-glucuronidase
   fluvstatin-glucuronide + Water → fluvastatin + D-glucuronate  (cytosol)
   Genes: 405955.13.1700_56.peg

89. des-isopropyl-dihydro-fluvastatin-tetranor-glucuronide beta-glucuronidase
   des-isopropyl-dihydro-fluvastatin-tetranor-glucuronide + Water → des-isopropyl-dihydro-fluvastatin-tetranor + D-glucuronate  (cytosol)
   Genes: 405955.13.1700_56.peg

90. Galantamine Glucuronide beta-glucuronidase
   Galantamine Glucuronide + Water → D-glucuronate + Galantamine  (cytosol)
   Genes: 405955.13.1700_56.peg

91. Gemfibrozil 1-O-Beta-Glucuronide beta-glucuronidase
   Gemfibrozil 1-O-Beta-Glucuronide + Water → D-glucuronate + Gemfibrozil + proton  (cytosol)
   Genes: 405955.13.1700_56.peg

92. M3 Glucuronide beta-glucuronidase
   M3 Glucuronide + Water → D-glucuronate + Gemfibrozil M3 (Benzoic Acid Metabolite) + proton  (cytosol)
   Genes: 405955.13.1700_56.peg

93. M2 Glucuronide beta-glucuronidase
   M2 Glucuronide + Water → D-glucuronate + Gemfibrozil M2 (Benzyl Alcohol Metabolite) + proton  (cytosol)
   Genes: 405955.13.1700_56.peg

94. M1 Glucuronide beta-glucuronidase
   M1 Glucuronide + Water → D-glucuronate + Gemfibrozil M1 (4-Ring Hydroxylated Metabolite) + proton  (cytosol)
   Genes: 405955.13.1700_56.peg

95. glucuronide-thiomethyl-acetaminophen conjugate beta-glucuronidase
   glucuronide-thiomethyl-acetaminophen conjugate + Water → D-glucuronate + thiomethyl-conjugate-acetaminophen  (cytosol)
   Genes: 405955.13.1700_56.peg

96. H+/K+ Gastric/Non-Gastric P-ATPase And ABC ATPase, periplasmatic, EC 3.6.3.10, 3.6.3.12
   ATP [cytosol] + Water [cytosol] + potassium [periplasm] → ADP [cytosol] + proton [periplasm] + potassium [cytosol] + hydrogenphosphate [cytosol]

97. Hesperetin 3 7-Diglucuronide beta-glucuronidase
   Water + Hesperetin 3,7-Diglucuronide → D-glucuronate + Hesperetin 7-O-Glucuronide (Aglycone Of Hesperidin)  (cytosol)
   Genes: 405955.13.1700_56.peg

98. Hesperetin 7-O-Glucuronide (Aglycone Of Hesperidin) beta-glucuronidase
   Water + Hesperetin 7-O-Glucuronide (Aglycone Of Hesperidin) → D-glucuronate + Hesperetin  (cytosol)
   Genes: 405955.13.1700_56.peg

99. Hesperetin 3 7-Diglucuronide beta-glucuronidase
   Water + Hesperetin 3,7-Diglucuronide → D-glucuronate + Hesperetin 3-O-Glucuronide (Aglycone Of Hesperidin)  (cytosol)
   Genes: 405955.13.1700_56.peg

100. Hesperetin 3-O-Glucuronide (Aglycone Of Hesperidin) beta-glucuronidase
   Water + Hesperetin 3-O-Glucuronide (Aglycone Of Hesperidin) → D-glucuronate + Hesperetin  (cytosol)
   Genes: 405955.13.1700_56.peg

101. Hesperetin 3-O-Glucuronide 7-Sulfate beta-glucuronidase
   Water + Hesperetin 3-O-Glucuronide 7-Sulfate → D-glucuronate + proton + Hesperetin 7-O-Sulfate  (cytosol)
   Genes: 405955.13.1700_56.peg

102. Hesperetin 7-O-Glucuronide 3-Sulfate beta-glucuronidase
   Water + Hesperetin 7-O-Glucuronide 3-Sulfate → D-glucuronate + proton + Hesperetin 3-O-Sulfate  (cytosol)
   Genes: 405955.13.1700_56.peg

103. ibuprofen acyl glucuronide beta-glucuronidase
   Water + ibuprofen acyl glucuronide → D-glucuronate + proton + ibuprofen-S  (cytosol)
   Genes: 405955.13.1700_56.peg

104. Indomethacin Glucuronide beta-glucuronidase
   Water + Indomethacin Glucuronide → D-glucuronate + proton + Indomethacin  (cytosol)
   Genes: 405955.13.1700_56.peg

105. Indanyl Glucuronide M1 beta-glucuronidase
   Water + Indanyl Glucuronide M1 → D-glucuronate + proton + Indinavir  (cytosol)
   Genes: 405955.13.1700_56.peg

106. 5-aminosalicylic acid acetylation
   Acetyl-CoA + Isoniazid ⇌ N-Acetylisoniazid + Coenzyme A  (cytosol)
   Genes: 405955.13.1588_48.peg

107. Isosorbide 5-Mononitrate 2-Beta-D-Glucuronide beta-glucuronidase
   Water + Isosorbide 5-Mononitrate 2-Beta-D-Glucuronide → D-glucuronate + Isosorbide 5-Mononitrate  (cytosol)
   Genes: 405955.13.1700_56.peg

108. Ketoprofen Glucuronide beta-glucuronidase
   Water + Ketoprofen Glucuronide → D-glucuronate + proton + Ketoprofen (2-(3-Benzoylphenyl)Propionic Acid)  (cytosol)
   Genes: 405955.13.1700_56.peg

109. Losartan-N1-glucuronide beta-glucuronidase
   Water + Losartan-N1-glucuronide → D-glucuronate + proton + Losartan  (cytosol)
   Genes: 405955.13.1700_56.peg

110. Losartan-M4 (glucuronide derivative) beta-glucuronidase
   Water + Losartan-M4 (glucuronide derivative) → D-glucuronate + proton + Losartan-E3174/ losartan-M6  (cytosol)
   Genes: 405955.13.1700_56.peg

111. Losartan-N2-glucuronide / Losartan-M7 beta-glucuronidase
   Water + Losartan-N2-glucuronide / Losartan-M7 → D-glucuronate + proton + Losartan  (cytosol)
   Genes: 405955.13.1700_56.peg

112. Midazolam-glucuronide beta-glucuronidase
   Water + Midazolam-Glucuronide → D-glucuronate + proton + Midazolam  (cytosol)
   Genes: 405955.13.1700_56.peg

113. Midazolam Glucuronide beta-glucuronidase
   Water + Midazolam Glucuronide → D-glucuronate + Midazolam  (cytosol)
   Genes: 405955.13.1700_56.peg

114. Misonidazole Glucuronide beta-glucuronidase
   Water + Misonidazole Glucuronide → D-glucuronate + Misonidazole  (cytosol)
   Genes: 405955.13.1700_56.peg

115. Morphine 3-Glucuronide beta-glucuronidase
   Water + Morphine 3-Glucuronide → D-glucuronate + proton + Morphine  (cytosol)
   Genes: 405955.13.1700_56.peg

116. Morphine 6-Glucuronide beta-glucuronidase
   Water + Morphine 6-Glucuronide → D-glucuronate + proton + Morphine  (cytosol)
   Genes: 405955.13.1700_56.peg

117. Metronidazole Beta-D-Glucuronide beta-glucuronidase
   Water + Metronidazole Beta-D-Glucuronide → D-glucuronate + Metronidazole  (cytosol)
   Genes: 405955.13.1700_56.peg

118. Nisoldipine (M5) Glucuronide beta-glucuronidase
   Water + Nisoldipine (M5) Glucuronide → D-glucuronate + proton + Nisoldipine (M5)  (cytosol)
   Genes: 405955.13.1700_56.peg

119. Norverapamil Glucuronide beta-glucuronidase
   Water + proton + Norverapamil Glucuronide → D-glucuronate + Norverapamil  (cytosol)
   Genes: 405955.13.1700_56.peg

120. beta-glucuronidase reaction product export Norverapamil, periplasmatic
   Norverapamil [cytosol] → Norverapamil [periplasm]

121. N-Hydroxylated Phenacetin Glucuronide beta-glucuronidase
   N-Hydroxylated Phenacetin Glucuronide + Water → N-Hydroxylated Phenacetin + D-glucuronate  (cytosol)
   Genes: 405955.13.1700_56.peg

122. O-Desmethylepigalantamine Glucuronide beta-glucuronidase
   Water + O-Desmethylepigalantamine Glucuronide → D-glucuronate + O-Desmethylepigalantamine  (cytosol)
   Genes: 405955.13.1700_56.peg

123. O-Desmethylgalantamine Glucuronide beta-glucuronidase
   Water + O-Desmethylgalantamine Glucuronide → D-glucuronate + O-Desmethylgalantamine  (cytosol)
   Genes: 405955.13.1700_56.peg

124. Etravarine Monohydroxylated Glucuronide (M7) beta-glucuronidase
   Water + Etravarine Monohydroxylated Glucuronide (M7) → D-glucuronate + proton + Etravarine Monohydroxylated (M1, M2, M3)  (cytosol)
   Genes: 405955.13.1700_56.peg

125. Phenobarbital O-Glucuronide beta-glucuronidase
   Water + Phenobarbital O-Glucuronide → D-glucuronate + P-Hydroxyphenobarbital  (cytosol)
   Genes: 405955.13.1700_56.peg

126. 3-(3-Hydroxyphenyl)Propionate Glucuronide beta-glucuronidase
   Water + 3-(3-Hydroxyphenyl)Propionate Glucuronide → D-glucuronate + p-hydroxyphenylpropionic acid  (cytosol)
   Genes: 405955.13.1700_56.peg

127. Phenacetin Glucuronide beta-glucuronidase
   Water + Phenacetin Glucuronide → N-Hydroxylated Phenacetin + D-glucuronate  (cytosol)
   Genes: 405955.13.1700_56.peg

128. Probenecid Acyl Beta-D-Glucuronide beta-glucuronidase
   Water + Probenecid Acyl Beta-D-Glucuronide → D-glucuronate + proton + Probenecid  (cytosol)
   Genes: 405955.13.1700_56.peg

129. Prontosil Glucuronide beta-glucuronidase
   Water + Prontosil Glucuronide → D-glucuronate + Prontosil  (cytosol)
   Genes: 405955.13.1700_56.peg

130. Propranolol Glucuronide beta-glucuronidase
   Water + Propranolol Glucuronide → D-glucuronate + Propranolol  (cytosol)
   Genes: 405955.13.1700_56.peg

131. Paroxetine Mii Glucuronide beta-glucuronidase
   Water + Paroxetine Mii Glucuronide → D-glucuronate + proton + Paroxetine Mii  (cytosol)
   Genes: 405955.13.1700_56.peg

132. Paroxetine Mi Glucuronide beta-glucuronidase
   Water + Paroxetine Mi Glucuronide → D-glucuronate + proton + Paroxetine Mi  (cytosol)
   Genes: 405955.13.1700_56.peg

133. pitavastatin-glucuronide beta-glucuronidase
   2 Water + pitavastatin-glucuronide → 2 D-glucuronate + 2 proton + pitavastatin  (cytosol)
   Genes: 405955.13.1700_56.peg

134. pravastatin glucuronide beta-glucuronidase
   Water + pravastatin glucuronide → D-glucuronate + pravastatin  (cytosol)
   Genes: 405955.13.1700_56.peg

135. Lactam N-Glucuronide Of R406 beta-glucuronidase
   Water + Lactam N-Glucuronide Of R406 → D-glucuronate + proton + R406  (cytosol)
   Genes: 405955.13.1700_56.peg

136. Glucuronide R529 beta-glucuronidase
   Water + Glucuronide R529 → D-glucuronate + proton + R529  (cytosol)
   Genes: 405955.13.1700_56.peg

137. Regorafenib-glucuronide beta-glucuronidase
   Water + regorafenib-N-ß-glucuronide → D-glucuronate + proton + Regorafenib  (cytosol)
   Genes: 405955.13.1700_56.peg

138. Repaglinide Acyl-Beta-D-Glucuronide beta-glucuronidase
   Water + Repaglinide Acyl-Beta-D-Glucuronide → D-glucuronate + proton + Repaglinide  (cytosol)
   Genes: 405955.13.1700_56.peg

139. SKF 104557 Carbamyl Glucuronide beta-glucuronidase
   Water + SKF 104557 Carbamyl Glucuronide → Carbon dioxide + D-glucuronate + proton + SKF 104557 (N-Despropyl Ropinirole)  (cytosol)
   Genes: 405955.13.1700_56.peg

140. SKF 96990 Glucuronide beta-glucuronidase
   Water + SKF 96990 Glucuronide → D-glucuronate + SKF 96990  (cytosol)
   Genes: 405955.13.1700_56.peg

141. SKF 89124 Glucuronide beta-glucuronidase
   Water + SKF 89124 Glucuronide → D-glucuronate + Hydroxy Ropinirole  (cytosol)
   Genes: 405955.13.1700_56.peg

142. rosuvastatin-glucuronide beta-glucuronidase
   2 Water + rosuvastatin-glucuronide → 2 D-glucuronate + 2 proton + rosuvastatin  (cytosol)
   Genes: 405955.13.1700_56.peg

143. R-6-Hydroxywarfarin Glucuronate beta-glucuronidase
   R-6-Hydroxywarfarin Glucuronate + Water → R-6-Hydroxywarfarin + D-glucuronate + 2 proton  (cytosol)
   Genes: 405955.13.1700_56.peg

144. R-7-Hydroxy Warfarin Glucuronate beta-glucuronidase
   R-7-Hydroxy Warfarin Glucuronate + Water → R-7-Hydroxywarfarin + D-glucuronate + 2 proton  (cytosol)
   Genes: 405955.13.1700_56.peg

145. R-8-Hydroxywarfarin Glucuronate beta-glucuronidase
   R-8-Hydroxywarfarin Glucuronate + Water → R-8-Hydroxywarfarin + D-glucuronate + 2 proton  (cytosol)
   Genes: 405955.13.1700_56.peg

146. SCH 488128 beta-glucuronidase
   Water + SCH 488128 → Ezetimibe + D-glucuronate  (cytosol)
   Genes: 405955.13.1700_56.peg

147. SCH 57871 Glucuronide beta-glucuronidase
   Water + SCH 57871 Glucuronide → D-glucuronate + SCH 57871  (cytosol)
   Genes: 405955.13.1700_56.peg

148. Selenate reductase (2-demethylmenaquinone), periplasmatic
   2-Demethylmenaquinol 8 [cytosol] + selenate [periplasm] → 2-Demethylmenaquinone 8 [cytosol] + Water [periplasm] + selenite [periplasm]

149. Selenate reductase (Menaquinol), periplasmatic
   Menaquinol 8 [cytosol] + selenate [periplasm] → Water [periplasm] + Menaquinone 8 [cytosol] + selenite [periplasm]

150. Nw 1689 Acyl Glucuronide beta-glucuronidase
   Water + Nw 1689 Acyl Glucuronide → D-glucuronate + proton + Nw 1689 (N-Dealkylated Safinamide)  (cytosol)
   Genes: 405955.13.1700_56.peg

151. Sulfathiazole Glucuronide beta-glucuronidase
   Water + Sulfathiazole Glucuronide → D-glucuronate + Sulfathiazole  (cytosol)
   Genes: 405955.13.1700_56.peg

152. simvastatin-acyl-glucuronide beta-glucuronidase
   Water + simvastatin-acyl-glucuronide → D-glucuronate + proton + simvastatin dihydroxy acid form  (cytosol)
   Genes: 405955.13.1700_56.peg

153. 2-Sulfamoylacetylphenol Glucuronide beta-glucuronidase
   Water + 2-Sulfamoylacetylphenol Glucuronide → D-glucuronate + proton + 2-Sulfamoylacetylphenol  (cytosol)
   Genes: 405955.13.1700_56.peg

154. SN38 glucuronide beta-glucuronidase
   Water + SN38 glucuronide → D-glucuronate + proton + SN-38  (cytosol)
   Genes: 405955.13.1700_56.peg

155. Sulfinpyrazone Glucuronide beta-glucuronidase
   Water + Sulfinpyrazone Glucuronide → D-glucuronate + Sulfinpyrazone  (cytosol)
   Genes: 405955.13.1700_56.peg

156. Sulfinpyrazone Sulfone Glucuronide beta-glucuronidase
   Water + Sulfinpyrazone Sulfone Glucuronide → D-glucuronate + Sulfinpyrazone Sulfone  (cytosol)
   Genes: 405955.13.1700_56.peg

157. Sitagliptin M3 (Ether Glucuronide Conjugate Of A Hydroxylated Derivative) beta-glucuronidase
   Water + Sitagliptin M3 (Ether Glucuronide Conjugate Of A Hydroxylated Derivative) → D-glucuronate + Sitagliptin  (cytosol)
   Genes: 405955.13.1700_56.peg

158. Sitagliptin M4 (N-Carbomyl Glucuronide Conjugate) beta-glucuronidase
   Water + proton + Sitagliptin M4 (N-Carbomyl Glucuronide Conjugate) → Carbon dioxide + D-glucuronate + Sitagliptin  (cytosol)
   Genes: 405955.13.1700_56.peg

159. S-4-Hydroxywarfarin Glucuronate beta-glucuronidase
   S-4-Hydroxywarfarin Glucuronate + Water → S-4-Hydroxywarfarin + D-glucuronate + 2 proton  (cytosol)
   Genes: 405955.13.1700_56.peg

160. S-6-Hydroxywarfarin Glucuronate beta-glucuronidase
   S-6-Hydroxywarfarin Glucuronate + Water → S-6-Hydroxywarfarin + D-glucuronate + 2 proton  (cytosol)
   Genes: 405955.13.1700_56.peg

161. N-(2-Methyl-3-Chlorophenyl)-Anthranilic Acid beta-glucuronidase
   Water + N-(2-Methyl-3-Chlorophenyl)-Anthranilic Acid → D-glucuronate + proton + Tolfenamic Acid  (cytosol)
   Genes: 405955.13.1700_56.peg

162. Troglitazone Glucuronide beta-glucuronidase
   Water + Troglitazone Glucuronide → D-glucuronate + Troglitazone  (cytosol)
   Genes: 405955.13.1700_56.peg

163. NAD(P) transhydrogenase, periplasmatic, EC 1.6.1.1
   2 proton [periplasm] + Nicotinamide adenine dinucleotide - reduced [cytosol] + Nicotinamide adenine dinucleotide phosphate [cytosol] → 2 proton [cytosol] + Nicotinamide adenine dinucleotide [cytosol] + Nicotinamide adenine dinucleotide phosphate - reduced [cytosol]

164. N-(2-Hydroxymethyl-3-Chlorophenyl)-Anthranilic Acid beta-glucuronidase
   Water + N-(2-Hydroxymethyl-3-Chlorophenyl)-Anthranilic Acid → D-glucuronate + proton + Tolfenamic Acid 2  (cytosol)
   Genes: 405955.13.1700_56.peg

165. N-(2-Hydroxymethyl-3-Chloro-4-Hydroxyphenyl)-Anthranilic Acid beta-glucuronidase
   Water + N-(2-Hydroxymethyl-3-Chloro-4-Hydroxyphenyl)-Anthranilic Acid → D-glucuronate + proton + Tolfenamic Acid 2A  (cytosol)
   Genes: 405955.13.1700_56.peg

166. N-(2-Formyl-3-Chlorophenyl) Anthranilic Acid beta-glucuronidase
   Water + N-(2-Formyl-3-Chlorophenyl) Anthranilic Acid → D-glucuronate + proton + Tolfenamic Acid 3  (cytosol)
   Genes: 405955.13.1700_56.peg

167. Tolfenamic Acid M4A beta-glucuronidase
   Water + Tolfenamic Acid M4A → D-glucuronate + proton + Tolfenamic Acid 1A  (cytosol)
   Genes: 405955.13.1700_56.peg

168. N-(2-Methyl-3- Chloro-4-Hydroxyphenyl)-Anthranilic Acid beta-glucuronidase
   Water + N-(2-Methyl-3- Chloro-4-Hydroxyphenyl)-Anthranilic Acid → D-glucuronate + proton + Tolfenamic Acid 1A  (cytosol)
   Genes: 405955.13.1700_56.peg

169. Tolfenamic Acid M5A beta-glucuronidase
   Water + Tolfenamic Acid M5A → D-glucuronate + Tolfenamic Acid 1B  (cytosol)
   Genes: 405955.13.1700_56.peg

170. Tolfenamic Acid M5B beta-glucuronidase
   Water + Tolfenamic Acid M5B → D-glucuronate + N-(2-Methyl-3-Chloro-5-Hydroxyphenyl)-Anthranilic Acid  (cytosol)
   Genes: 405955.13.1700_56.peg

171. N-(2-Methyl-3-Chloro-5-Hydroxyphenyl)-Anthranilic Acid beta-glucuronidase
   Water + N-(2-Methyl-3-Chloro-5-Hydroxyphenyl)-Anthranilic Acid → D-glucuronate + proton + Tolfenamic Acid 1B  (cytosol)
   Genes: 405955.13.1700_56.peg

172. N-(2-Carboxy-3-Chlorophenyl)-Anthranilic Acid beta-glucuronidase
   Water + N-(2-Carboxy-3-Chlorophenyl)-Anthranilic Acid → D-glucuronate + proton + Tolfenamic Acid 4  (cytosol)
   Genes: 405955.13.1700_56.peg

173. N-(2-Methyl-3-Chloro-4-Metoxyphenyl)-Anthranilic Acid beta-glucuronidase
   Water + N-(2-Methyl-3-Chloro-4-Metoxyphenyl)-Anthranilic Acid → D-glucuronate + proton + Tolfenamic Acid 1X  (cytosol)
   Genes: 405955.13.1700_56.peg

174. Telmisartan Glucuronide beta-glucuronidase
   Water + Telmisartan Glucuronide → D-glucuronate + proton + Telmisartan  (cytosol)
   Genes: 405955.13.1700_56.peg

175. Tolcapone N-Acetyl Amino Glucuronide beta-glucuronidase
   Water + Tolcapone N-Acetyl Amino Glucuronide → D-glucuronate + Tolcapone N-Acetyl Amino Metabolite  (cytosol)
   Genes: 405955.13.1700_56.peg

176. Tolcapone Amine Glucuronide beta-glucuronidase
   Water + Tolcapone Amine Glucuronide → D-glucuronate + Tolcapone Amine Derivative  (cytosol)
   Genes: 405955.13.1700_56.peg

177. Tolcapone 3-Beta-D-Glucuronide beta-glucuronidase
   Water + Tolcapone 3-Beta-D-Glucuronide → D-glucuronate + Tolcapone  (cytosol)
   Genes: 405955.13.1700_56.peg

178. Tempol 1-O-Glucuronide And 4-O-Glucoside beta-glucuronidase
   Water + Tempol 1-O-Glucuronide And 4-O-Glucoside → D-glucuronate + proton + Tempol 4-O-Glucoside  (cytosol)
   Genes: 405955.13.1700_56.peg

179. Tempol 4-O-Glucuronide beta-glucuronidase
   Water + Tempol 4-O-Glucuronide → D-glucuronate + proton + Tempol Hydroxylamine  (cytosol)
   Genes: 405955.13.1700_56.peg

180. thiomethyl-sulphoxide-acetaminophen-glucuronide beta-glucuronidase
   Water + thiomethyl-sulphoxide-acetaminophen-glucuronide → D-glucuronate + thiomethyl-sulphoxide-conjugate-acetaminophen  (cytosol)
   Genes: 405955.13.1700_56.peg

181. Eltrombopag M3 (Glucuronide Conjugate) beta-glucuronidase
   2 S-Adenosyl-L-homocysteine + Eltrombopag M3 (Glucuronide Conjugate) + 4 proton + 2 Nicotinamide adenine dinucleotide - reduced → 2 S-Adenosyl-L-methionine + D-glucuronate + 2 Nicotinamide adenine dinucleotide + Sb-611855 (Intermediate Of M3)  (cytosol)
   Genes: 405955.13.1700_56.peg

182. glucuronide-conjugate of 3-methoxy-acetaminophen beta-glucuronidase
   S-Adenosyl-L-methionine + glucuronide-conjugate of 3-methoxy-acetaminophen + Water → 3-methoxy-acetaminophen + S-Adenosyl-L-homocysteine + D-glucuronate + proton  (cytosol)
   Genes: 405955.13.1700_56.peg

Genes: 405955.13.1700_56.peg, 405955.13.2364_36.peg, 405955.13.1588_48.peg, 405955.13.350.peg

Subsystem: Drug metabolism